Path2Models BMID000000140350: Alanine, aspartate and glutamate metabolism
Organism: Clavibacter michiganensis subsp. michiganensis (strain NCPPB 382)
29 reactions and 23 genes.
The model assigns no subsystems; reactions are grouped by the KEGG pathway of their KEGG reaction, so a group may be only a fragment of its pathway. Arrows are two-way because the pipeline did not curate directions.

1. 5-phosphoribosylamine:diphosphate phospho-alpha-D-ribosyltransferase (glutamate-amidating) (MNXR55597_i), EC 2.4.2.14
   H2O + L-glutamine zwitterion + 5-phosphoribosyl diphosphate <=> diphosphate(3-) + 5-phosphonato-D-ribosylaminium(1-) + L-glutamate  (intracellular)
   Genes: CMM_0757

2. hydrogen-carbonate:L-glutamine amido-ligase (ADP-forming, carbamate-phosphorylating) (MNXR33037_i), EC 6.3.5.5
   H2O + 2 ATP + L-glutamine zwitterion + bicarbonate <=> 2 H(+) + carbamoyl phosphate(2-) + 2 ADP + L-glutamate + phosphate  (intracellular)
   Genes: CMM_1782 or CMM_1783

3. carbamoyl-phosphate:L-aspartate carbamoyltransferase (MNXR856_i), EC 2.1.3.2
   H(+) + N-carbamoyl-L-aspartate(2-) + phosphate <=> carbamoyl phosphate(2-) + L-aspartate(1-)  (intracellular)
   Genes: CMM_1786

4. IMP:L-aspartate ligase (GDP-forming) (MNXR54990_i), EC 6.3.4.4
   H(+) + IMP(2-) + L-aspartate(1-) + GTP <=> 2 H(+) + GDP(2-) + N(6)-(1,2-dicarboxylatoethyl)-AMP(4-) + phosphate  (intracellular)
   Genes: CMM_0689

5. N6-(1,2-dicarboxyethyl)AMP AMP-lyase (fumarate-forming) (MNXR514_i), EC 4.3.2.2
   AMP + fumarate(2-) <=> N(6)-(1,2-dicarboxylatoethyl)-AMP(4-)  (intracellular)
   Genes: CMM_2950

6. L-Asparagine amidohydrolase (MNXR842_i), EC 3.5.1.1, 3.5.1.38, 3.5.5.4
   NH4(+) + L-aspartate(1-) <=> L-asparagine zwitterion + H2O  (intracellular)
   Genes: CMM_1146

7. L-aspartate:ammonia ligase (AMP-forming) (MNXR844_i), EC 6.3.1.1, 6.3.5.4
   H(+) + diphosphate(3-) + AMP + L-asparagine zwitterion <=> NH4(+) + ATP + L-aspartate(1-)  (intracellular)
   Genes: CMM_1146

8. L-Aspartate:2-oxoglutarate aminotransferase (MNXR32641_i), EC 2.6.1.1
   oxaloacetate + L-glutamate <=> 2-oxoglutarate + L-aspartate(1-)  (intracellular)
   Genes: CMM_2790

9. L-Glutamate:NADP+ oxidoreductase (transaminating) (MNXR31609_i), EC 1.4.1.13
   H(+) + 2-oxoglutarate + L-glutamine zwitterion + NADPH <=> NADP(+) + 2 L-glutamate  (intracellular)
   Genes: CMM_1759 or CMM_1760 or CMM_2790

10. L-glutamate:NAD+ oxidoreductase (transaminating) (MNXR31608_i), EC 1.4.1.14
   H(+) + NADH(2-) + 2-oxoglutarate + L-glutamine zwitterion <=> NAD(+) + 2 L-glutamate  (intracellular)
   Genes: CMM_1759 or CMM_1760 or CMM_2790

11. 4-aminobutanoate:2-oxoglutarate aminotransferase (MNXR30569_i), EC 2.6.1.19
   4-oxobutanoate + L-glutamate <=> 4-aminobutanoate + 2-oxoglutarate  (intracellular)
   Genes: CMM_2163

12. 4-aminobutyrate transaminase (pyruvate dependent) (MNXR22781_i), EC 2.6.1.-, 2.6.1.96
   4-oxobutanoate + L-alanine zwitterion <=> 4-aminobutanoate + pyruvate  (intracellular)
   Genes: CMM_2163

13. L-Alanine:NAD+ oxidoreductase (deaminating) (MNXR621_i), EC 1.4.1.1
   H2O + L-alanine zwitterion + NAD(+) <=> H(+) + NADH(2-) + NH4(+) + pyruvate  (intracellular)
   Genes: CMM_2898

14. Succinate-semialdehyde:NAD+ oxidoreductase (MNXR4909_i), EC 1.2.1.16, 1.2.1.24
   2 H(+) + NADH(2-) + succinate(2-) <=> 4-oxobutanoate + H2O + NAD(+)  (intracellular)
   Genes: CMM_0179 or CMM_0933

15. (S)-1-pyrroline-5-carboxylate:NAD+ oxidoreductase (MNXR32068_i), EC 1.5.1.-, 1.5.1.12
   2 H2O + (S)-1-pyrroline-5-carboxylate + NAD(+) <=> H(+) + NADH(2-) + L-glutamate  (intracellular)
   Genes: CMM_0619

16. L-Glutamate:ammonia ligase (ADP-forming) (MNXR32767_i), EC 6.3.1.2
   H(+) + L-glutamine zwitterion + ADP + phosphate <=> NH4(+) + ATP + L-glutamate  (intracellular)
   Genes: CMM_1634 or CMM_1636 or CMM_0029

17. L-Glutamine amidohydrolase (MNXR32746_i), EC 1.4.1.13, 1.4.7.1, 3.5.1.2, 3.5.1.38, 4.3.3.6, 6.3.5.4, 6.3.5.5
   H2O + L-glutamine zwitterion <=> NH4(+) + L-glutamate  (intracellular)
   Genes: CMM_0029 or CMM_1634 or CMM_1636

18. (S)-1-pyrroline-5-carboxylate:NADP+ oxidoreductase (MNXR32829_i), EC 1.5.1.12
   2 H2O + (S)-1-pyrroline-5-carboxylate + NADP(+) <=> H(+) + NADPH + L-glutamate  (intracellular)
   Genes: CMM_0619

19. L-glutamine:D-fructose-6-phosphate isomerase (deaminating) (MNXR37162_i), EC 2.6.1.16
   L-glutamine zwitterion + beta-D-fructofuranose 6-phosphate(2-) <=> 2-ammonio-2-deoxy-D-glucopyranose 6-phosphate(1-) + L-glutamate  (intracellular)
   Genes: CMM_2576 or CMM_0354

20. L-aspartate:L-glutamine amido-ligase (AMP-forming) (MNXR33036_i), EC 6.3.5.4
   H2O + ATP + L-glutamine zwitterion + L-aspartate(1-) <=> H(+) + diphosphate(3-) + AMP + L-asparagine zwitterion + L-glutamate  (intracellular)
   Genes: CMM_1146 or CMM_1759 or CMM_1760

21. L-glutamate:NAD+ oxidoreductase (deaminating) (MNXR32818_i), EC 1.4.1.2, 1.4.1.3, 1.4.1.4
   H2O + NAD(+) + L-glutamate <=> H(+) + NADH(2-) + NH4(+) + 2-oxoglutarate  (intracellular)
   Genes: CMM_1759 or CMM_1760 or CMM_2790

22. L-Glutamate:NADP+ oxidoreductase (deaminating) (MNXR33333_i), EC 1.4.1.13, 1.4.1.2, 1.4.1.3, 1.4.1.4
   H2O + NADP(+) + L-glutamate <=> H(+) + NH4(+) + 2-oxoglutarate + NADPH  (intracellular)
   Genes: CMM_1759 or CMM_1760 or CMM_2790

23. L-Alanine:2-oxoglutarate aminotransferase (MNXR32635_i), EC 2.6.1.2
   pyruvate + L-glutamate <=> 2-oxoglutarate + L-alanine zwitterion  (intracellular)
   Genes: CMM_2898 or CMM_2790

24. L-Alanine:glyoxylate aminotransferase (MNXR574_i), EC 2.6.1.44
   pyruvate + glycine <=> L-alanine zwitterion + glyoxylate  (intracellular)
   Genes: CMM_2898

25. L-alanine:oxaloacetate aminotransferase (MNXR14595_i), EC 2.6.1.12
   pyruvate + L-aspartate(1-) <=> L-alanine zwitterion + oxaloacetate  (intracellular)
   Genes: CMM_2898

26. L-Aspartate ammonia-lyase (MNXR869_i), EC 3.5.1.38, 4.3.1.1
   NH4(+) + fumarate(2-) <=> L-aspartate(1-)  (intracellular)
   Genes: CMM_2077

27. L-Citrulline:L-aspartate ligase (AMP-forming) (MNXR783_i), EC 6.3.4.5
   H(+) + diphosphate(3-) + AMP + (N(omega)-L-arginino)succinate(1-) <=> L-citrulline zwitterion + ATP + L-aspartate(1-)  (intracellular)
   Genes: CMM_1996

28. Succinate-semialdehyde:NADP+ oxidoreductase (MNXR4910_i), EC 1.2.1.16, 1.2.1.79
   2 H(+) + succinate(2-) + NADPH <=> 4-oxobutanoate + H2O + NADP(+)  (intracellular)
   Genes: CMM_0179 or CMM_0933

29. 2-(Nomega-L-arginino)succinate arginine-lyase (fumarate-forming) (MNXR782_i), EC 4.3.2.1
   L-argininium(1+) + fumarate(2-) <=> (N(omega)-L-arginino)succinate(1-)  (intracellular)
   Genes: CMM_1995